Steroid biosynthesis in Mycobacterium tuberculosis RGTB327
Subsystem of Path2Models BMID000000141566, a genome-scale metabolic model of Mycobacterium tuberculosis RGTB327. It holds 2 reactions and 1 gene.
The model assigns no subsystems; reactions are grouped by the KEGG pathway of their KEGG reaction, so a group may be only a fragment of its pathway. Arrows are two-way because the pipeline did not curate directions.

1. sterol,NADPH:oxygen oxidoreductase (14-methyl cleaving), EC 1.14.13.70
   4 H2O + formate + 3 NADP(+) + 4α-methyl-5α-ergosta-8,14,24(28)-trien-3β-ol ⇌ 2 H(+) + obtusifoliol + 3 dioxygen + 3 NADPH  (intracellular)
   Genes: MRGA327_04755
   KEGG R05731

2. Lanosterol,NADPH:oxygen oxidoreductase (14-methyl cleaving), EC 1.14.13.70
   2 H(+) + 3 dioxygen + lanosterol + 3 NADPH ⇌ 4,4-dimethyl-5alpha-cholesta-8,14,24-trien-3beta-ol + 4 H2O + formate + 3 NADP(+)  (intracellular)
   Genes: MRGA327_04755
   KEGG R05640